Arachidonic acid metabolism in an organism or community that the file does not name
Subsystem of Skeletal Muscle ['T3(81403)'] (ACabbia/tissueModels-distance), a genome-scale metabolic model of an organism or community that the file does not name. It holds 12 reactions and 7 genes.
The model file names no subsystems; reactions are grouped by the subsystem or pathway that their identifiers have in BiGG, VMH, KEGG or MetaCyc, so a group may be only a fragment of its pathway.

- 5(S),6(S)-epoxy-15(R)-hydroxyeicosatetraenoate + H2O <-> 15-epi-lipoxin A4 in the endoplasmic reticulum. RE1952, encoded by HGNC:3401.
- 5(S),6(S)-epoxy-15(R)-hydroxyeicosatetraenoate + H2O <-> 15-epi-lipoxin B4 in the endoplasmic reticulum. RE1956, encoded by HGNC:3401.
- 5(S),6(S)-epoxy-15(S)-hydroxy-7E,9E,11Z,13E-eicosatetraenoic acid anion + H2O <-> lipoxin B4 in the endoplasmic reticulum. RE3038, encoded by HGNC:3401.
- 5(S),6(S)-epoxy-15(S)-hydroxy-7E,9E,11Z,13E-eicosatetraenoic acid anion + H2O <-> lipoxin A4 in the endoplasmic reticulum. RE3040, encoded by HGNC:3401.
- leukotriene B4(1-) + NADP(3-) <-> 5-oxo-12(S)-hydroxy-eicosa-6E,8Z,10E,14Z-tetraenoate + H+ + NADPH(4-) in the mitochondrion. RE3470, encoded by HGNC:16985.
- 5(S)-HETE + NADP(3-) <-> 5-oxo-(6E,8Z,11Z,14Z)-eicosatetraenoic acid + H+ + NADPH(4-) in the mitochondrion. RE3476, encoded by HGNC:16985.
- leukotriene B4(1-) + NADP(3-) <-> 5-oxo-12(S)-hydroxy-eicosa-6E,8Z,10E,14Z-tetraenoate + H+ + NADPH(4-) in the peroxisome. RE3470, encoded by HGNC:16985.
- 5(S)-HETE + NADP(3-) <-> 5-oxo-(6E,8Z,11Z,14Z)-eicosatetraenoic acid + H+ + NADPH(4-) in the peroxisome. RE3476, encoded by HGNC:16985.
- (5Z,9E,14Z)-(8xi,11R,12S)-11,12-epoxy-8-hydroxyicosa-5,9,14-trienoate + H2O <-> (5Z,9E,12S,14Z)-8,11,12-trihydroxyicosa-5,9,14-trienoate in the endoplasmic reticulum. RE3519 (EC 3.3.2.7), encoded by HGNC:3401.
- (5Z,9E,14Z)-(8xi,11R,12S)-11,12-epoxy-8-hydroxyicosa-5,9,14-trienoate + glutathionate(1-) <-> hepoxilin A3-C in the mitochondrion. RE3521, encoded by HGNC:16906 or HGNC:4643 or HGNC:7061.
- (5Z,9E,14Z)-(8xi,11R,12S)-11,12-epoxy-8-hydroxyicosa-5,9,14-trienoate + glutathionate(1-) <-> hepoxilin A3-C in the endoplasmic reticulum. RE3521, encoded by HGNC:7061 or HGNC:7063 or HGNC:7064.
- (5Z,9E,14Z)-(8xi,11R,12S)-11,12-epoxy-8-hydroxyicosa-5,9,14-trienoate + glutathionate(1-) <-> hepoxilin A3-C in the peroxisome. RE3521, encoded by HGNC:16906.